Pathway: Biosynthesis of secondary metabolites - Salinimicrobium sp. 3283s (part 2 of 2)
KEGG pathway sazs01110
Organism: Salinimicrobium sp. 3283s (Prokaryotes > Bacteria > Bacteroidota > Salinimicrobium)
Projected from a reference pathway through KEGG orthologs, so not all of it need apply to this organism.
Only part of this genome's gene assignments is listed here.

Further reactions
- 3-Dehydroquinate <=> 3-Dehydroshikimate. 3-Dehydroquinate <=> 3-Dehydroshikimate + H2O (R03084, EC 4.2.1.10). Catalysed by 3-dehydroquinate dehydratase II: aroQ (VS868_02050).
- 5-O-(1-Carboxyvinyl)-3-phosphoshikimate <=> Chorismate. 5-O-(1-Carboxyvinyl)-3-phosphoshikimate <=> Chorismate + Orthophosphate (R01714, EC 4.2.3.5). Catalysed by chorismate synthase: aroC (VS868_15395).
- (S)-Malate <=> Glyoxylate. (S)-Malate + CoA <=> Acetyl-CoA + H2O + Glyoxylate (R00472, EC 2.3.3.9). Catalysed by malate synthase: aceB (VS868_13050).
- (S)-Malate <=> Oxaloacetate. (S)-Malate + NAD+ <=> Oxaloacetate + NADH + H+ (R00342, EC 1.1.1.37). Catalysed by malate dehydrogenase: mdh (VS868_10420).
- L-Serine <=> O-Acetyl-L-serine. L-Serine + Acetyl-CoA <=> O-Acetyl-L-serine + CoA (R00586, EC 2.3.1.30). Catalysed by serine O-acetyltransferase: epsC (VS868_14840).
- L-Glutamine <=> Carbamoyl phosphate. 2 ATP + L-Glutamine + HCO3- + H2O <=> 2 ADP + Orthophosphate + L-Glutamate + Carbamoyl phosphate (R00575, EC 6.3.5.5). Catalysed by carbamoyl-phosphate synthase large subunit: carB (VS868_11430); carbamoyl-phosphate synthase small subunit: carA (VS868_10290).
- N-(L-Arginino)succinate <=> L-Arginine. N-(L-Arginino)succinate <=> Fumarate + L-Arginine (R01086, EC 4.3.2.1). Catalysed by argininosuccinate lyase: argH (VS868_00210).
- 1-(2-Carboxyphenylamino)-1-deoxy-D-ribulose 5-phosphate <=> Indoleglycerol phosphate. 1-(2-Carboxyphenylamino)-1-deoxy-D-ribulose 5-phosphate <=> Indoleglycerol phosphate + CO2 + H2O (R03508, EC 4.1.1.48). Catalysed by indole-3-glycerol phosphate synthase: trpC (VS868_10835).
- Indoleglycerol phosphate <=> L-Tryptophan. L-Serine + Indoleglycerol phosphate <=> L-Tryptophan + D-Glyceraldehyde 3-phosphate + H2O (R02722, EC 4.2.1.20). Catalysed by tryptophan synthase alpha chain: trpA.
- Phenylpyruvate <=> L-Phenylalanine. L-Phenylalanine + 2-Oxoglutarate <=> Phenylpyruvate + L-Glutamate (R00694, EC 2.6.1.1, 2.6.1.9). Catalysed by aspartate aminotransferase: VS868_02475; histidinol-phosphate aminotransferase: hisC.
- L-Histidine => Hercynine. L-Histidine + 3 S-Adenosyl-L-methionine + H+ <=> Hercynine + 3 S-Adenosyl-L-homocysteine (R01169, EC 2.1.1.44). Catalysed by L-histidine Nalpha-methyltransferase: egtD (VS868_04115).
- trans,trans-Farnesyl diphosphate <=> di-trans,poly-cis-Undecaprenyl diphosphate. trans,trans-Farnesyl diphosphate + 8 Isopentenyl diphosphate <=> di-trans,poly-cis-Undecaprenyl diphosphate + 8 Diphosphate (R06447, EC 2.5.1.31). Catalysed by undecaprenyl diphosphate synthase: VS868_04965.
- trans,trans-Farnesyl diphosphate <=> all-trans-Octaprenyl diphosphate. trans,trans-Farnesyl diphosphate + 5 Isopentenyl diphosphate <=> all-trans-Octaprenyl diphosphate + 5 Diphosphate (R09248, EC 2.5.1.90). Catalysed by octaprenyl-diphosphate synthase: VS868_03830.
- Acyl-carrier protein + Malonyl-CoA <=> Malonyl-[acyl-carrier protein]. Malonyl-CoA + Acyl-carrier protein <=> CoA + Malonyl-[acyl-carrier protein] (R01626, EC 2.3.1.39). Catalysed by [acyl-carrier-protein] S-malonyltransferase: fabD (VS868_04155).
- Acetyl-CoA <=> Malonyl-CoA. ATP + Acetyl-CoA + HCO3- <=> ADP + Orthophosphate + Malonyl-CoA (R00742, EC 6.4.1.2). Catalysed by acetyl-CoA carboxylase, biotin carboxylase subunit: accC (VS868_07765), accC (VS868_13750); acetyl-CoA carboxylase carboxyl transferase subunit beta: accD (VS868_02515); acetyl-CoA carboxylase biotin carboxyl carrier protein: accB (VS868_07760).
- Acetaldehyde <=> Acetate. Acetaldehyde + NAD+ + H2O <=> Acetate + NADH + H+ (R00710, EC 1.2.1.3). Catalysed by aldehyde dehydrogenase (NAD+): VS868_00265.
- Acetate <=> Acetyl-CoA. ATP + Acetate + CoA <=> AMP + Diphosphate + Acetyl-CoA (R00235, EC 6.2.1.1). Catalysed by acetyl-CoA synthetase: acs (VS868_14380).
- cis-beta-D-Glucosyl-2-hydroxycinnamate <=> cis-2-Hydroxycinnamate. cis-beta-D-Glucosyl-2-hydroxycinnamate + H2O <=> cis-2-Hydroxycinnamate + D-Glucose (R04998, EC 3.2.1.21). Catalysed by beta-glucosidase: bglX (VS868_03785), VS868_06550.
- Malonyl-CoA <=> Dodecanoyl-[acyl-carrier protein]. Malonyl-CoA + Acetyl-CoA <=> Dodecanoyl-[acyl-carrier protein] (R11671). Catalysed by 3-oxoacyl-[acyl-carrier protein] reductase: fabG (VS868_14670); [acyl-carrier-protein] S-malonyltransferase: fabD.
- L-Aspartate <=> Oxaloacetate. L-Aspartate + 2-Oxoglutarate <=> Oxaloacetate + L-Glutamate (R00355, EC 2.6.1.1). Catalysed by aspartate aminotransferase: VS868_02475.
- Oxaloacetate <=> Phosphoenolpyruvate. ATP + Oxaloacetate <=> ADP + Phosphoenolpyruvate + CO2 (R00341, EC 4.1.1.49). Catalysed by phosphoenolpyruvate carboxykinase (ATP): pckA (VS868_05425), pckA (VS868_07940).
- Pyruvate <=> Phosphoenolpyruvate. ATP + Pyruvate <=> ADP + Phosphoenolpyruvate (R00200, EC 2.7.1.40). Catalysed by pyruvate kinase: pyk (VS868_08045).
- Pyruvate <=> Acetyl-CoA. Pyruvate + CoA + NAD+ <=> Acetyl-CoA + CO2 + NADH + H+ (R00209, EC 1.2.1.104). Catalysed by pyruvate dehydrogenase E1 component subunit alpha: pdhA (VS868_09915); dihydrolipoyl dehydrogenase: lpdA; pyruvate dehydrogenase E2 component (dihydrolipoyllysine-residue acetyltransferase): VS868_09920.
- Sinapyl alcohol <=> Syringyl lignin (R03919, EC 1.11.1.21). Catalysed by catalase-peroxidase: katG (VS868_10930).
- L-Tyrosine <=> 3-(4-Hydroxyphenyl)pyruvate. L-Tyrosine + 2-Oxoglutarate <=> 3-(4-Hydroxyphenyl)pyruvate + L-Glutamate (R00734, EC 2.6.1.1, 2.6.1.9). Catalysed by aspartate aminotransferase: VS868_02475; histidinol-phosphate aminotransferase: hisC.
- Coniferyl alcohol <=> Guaiacyl lignin (R02596, EC 1.11.1.21). Catalysed by catalase-peroxidase: katG.
- 4-Coumaryl alcohol <=> p-Hydroxyphenyl lignin (R04007, EC 1.11.1.21). Catalysed by catalase-peroxidase: katG.
- Dimethylallyl diphosphate <=> tRNA containing 6-isopentenyladenosine. Dimethylallyl diphosphate + tRNA adenine <=> Diphosphate + tRNA containing 6-isopentenyladenosine (R01122, EC 2.5.1.75). Catalysed by tRNA dimethylallyltransferase: miaA (VS868_16250).
- Menaquinone <=> Menaquinol. Menaquinone + H+ + NADH <=> Menaquinol + NAD+ (R02964, EC 1.6.5.2). Catalysed by NAD(P)H dehydrogenase (quinone): wrbA (VS868_01580).
- Phylloquinol <=> Phylloquinone. Phylloquinone + NADH + H+ <=> Phylloquinol + NAD+ (R03816, EC 1.6.5.2). Catalysed by NAD(P)H dehydrogenase (quinone): wrbA.
- 2-Oxoglutarate <=> Succinyl-CoA. 2-Oxoglutarate + CoA + NAD+ <=> Succinyl-CoA + CO2 + NADH + H+ (R08549, EC 1.2.1.105). Catalysed by dihydrolipoyl dehydrogenase: lpdA.
- L-Glutamate <=> 2-Oxoglutarate. 2 L-Glutamate + NADP+ <=> L-Glutamine + 2-Oxoglutarate + NADPH + H+ (R00114, EC 1.4.1.13). Catalysed by glutamate synthase (NADPH) large chain: gltB (VS868_08890).
- L-Glutamate <=> L-Glutamyl 5-phosphate. ATP + L-Glutamate <=> ADP + L-Glutamyl 5-phosphate (R00239, EC 2.7.2.11). Catalysed by glutamate 5-kinase: proB (VS868_08605).
- N-Acetyl-L-glutamate <=> N-Acetyl-L-glutamate 5-phosphate. ATP + N-Acetyl-L-glutamate <=> ADP + N-Acetyl-L-glutamate 5-phosphate (R02649, EC 2.7.2.8). Catalysed by acetylglutamate kinase: argB (VS868_00220).
- Uroporphyrinogen I <=> Coproporphyrinogen I. Uroporphyrinogen I <=> Coproporphyrinogen I + 4 CO2 (R04972, EC 4.1.1.37). Catalysed by uroporphyrinogen decarboxylase: hemE.
- Heme <=> Heme O. Heme + H2O + trans,trans-Farnesyl diphosphate <=> Heme O + Diphosphate (R07411, EC 2.5.1.141). Catalysed by heme o synthase: cyoE (VS868_05080).
- Heme O <=> Heme A. Heme O + H2O + 2 Acceptor <=> Heme A + 2 Reduced acceptor (R07412, EC 1.17.99.9). Catalysed by heme a synthase: VS868_13330.
- 3-Phospho-D-glycerate <=> 3-Phosphonooxypyruvate. 3-Phospho-D-glycerate + NAD+ <=> 3-Phosphonooxypyruvate + NADH + H+ (R01513, EC 1.1.1.95). Catalysed by D-3-phosphoglycerate dehydrogenase / 2-oxoglutarate reductase: VS868_15720.
- L-Serine <=> Pyruvate. L-Serine <=> Pyruvate + Ammonia (R00220, EC 4.3.1.19). Catalysed by threonine dehydratase: ilvA (VS868_00185).
- O-Phospho-L-serine <=> 3-Phosphonooxypyruvate. O-Phospho-L-serine + 2-Oxoglutarate <=> 3-Phosphonooxypyruvate + L-Glutamate (R04173, EC 2.6.1.52). Catalysed by phosphoserine aminotransferase: serC (VS868_15715).
- 2-(2'-Methylthio)ethylmalic acid <=> 3-(2'-Methylthio)ethylmalic acid (R08620, EC 4.2.1.170). Catalysed by 3-isopropylmalate/(R)-2-methylmalate dehydratase large subunit: leuC.
- 2-Oxo-5-methylthiopentanoic acid <=> Homomethionine. 2-Oxo-5-methylthiopentanoic acid + L-Amino acid <=> Homomethionine + 2-Oxo acid (R08622, EC 2.6.1.-). Catalysed by branched-chain amino acid aminotransferase: VS868_02125.
- 2-Phospho-D-glycerate <=> Phosphoenolpyruvate. 2-Phospho-D-glycerate <=> Phosphoenolpyruvate + H2O (R00658, EC 4.2.1.11). Catalysed by enolase 1/2/3: eno (VS868_10295).
- 2-Phospho-D-glycerate <=> 3-Phospho-D-glycerate (R01518, EC 5.4.2.12). Catalysed by 2,3-bisphosphoglycerate-independent phosphoglycerate mutase: gpmI (VS868_02355).
- Ammonia <=> L-Glutamine. L-Glutamine + H2O <=> L-Glutamate + Ammonia (R00256, EC 6.3.5.5). Catalysed by carbamoyl-phosphate synthase large subunit: carB; carbamoyl-phosphate synthase small subunit: carA.
- L-Proline <=> (S)-1-Pyrroline-5-carboxylate. L-Proline + NAD+ <=> (S)-1-Pyrroline-5-carboxylate + NADH + H+ (R01248, EC 1.5.1.2). Catalysed by pyrroline-5-carboxylate reductase: proC (VS868_00235), proC (VS868_06645).
- L-Proline <=> (S)-1-Pyrroline-5-carboxylate. L-Proline + NADP+ <=> (S)-1-Pyrroline-5-carboxylate + NADPH + H+ (R01251, EC 1.5.1.2). Catalysed by pyrroline-5-carboxylate reductase: proC.
- Links D-Glyceraldehyde and D-Glycerate. D-Glyceraldehyde + NAD+ + H2O <=> D-Glycerate + NADH + H+ (R01752, EC 1.2.1.3). Catalysed by aldehyde dehydrogenase (NAD+): VS868_00265.
- L-Ornithine <=> L-Glutamate 5-semialdehyde. L-Ornithine + 2-Oxoglutarate <=> L-Glutamate 5-semialdehyde + L-Glutamate (R00667, EC 2.6.1.13). Catalysed by ornithine--oxo-acid transaminase: rocD (VS868_14470).
- N-Acetyl-L-glutamate 5-semialdehyde <=> N-Acetyl-L-glutamate 5-phosphate. N-Acetyl-L-glutamate 5-semialdehyde + Orthophosphate + NADP+ <=> N-Acetyl-L-glutamate 5-phosphate + NADPH + H+ (R03443, EC 1.2.1.38). Catalysed by N-acetyl-gamma-glutamyl-phosphate reductase: argC (VS868_00240).
- D-Ribulose 5-phosphate <=> D-Xylulose 5-phosphate (R01529, EC 5.1.3.1). Catalysed by ribulose-phosphate 3-epimerase: rpe (VS868_02550), rpe (VS868_06315).
- 2-Polyprenyl-6-methoxy-1,4-benzoquinone <=> 2-Polyprenyl-3-methyl-6-methoxy-1,4-benzoquinone. 2-Polyprenyl-6-methoxy-1,4-benzoquinone + S-Adenosyl-L-methionine <=> 2-Polyprenyl-3-methyl-6-methoxy-1,4-benzoquinone + S-Adenosyl-L-homocysteine (R08774). Catalysed by demethylmenaquinone methyltransferase / 2-methoxy-6-polyprenyl-1,4-benzoquinol methylase: ubiE.
- D-Fructose 6-phosphate <=> D-Fructose 1,6-bisphosphate. ATP + D-Fructose 6-phosphate <=> ADP + D-Fructose 1,6-bisphosphate (R00756, EC 2.7.1.11). Catalysed by 6-phosphofructokinase 1: pfkA (VS868_13470).
- D-Fructose 1,6-bisphosphate <=> Glycerone phosphate + D-Glyceraldehyde 3-phosphate (R01068, EC 4.1.2.13). Catalysed by fructose-bisphosphate aldolase, class II: fbaA (VS868_02510).
- D-Glyceraldehyde 3-phosphate <=> Glycerone phosphate (R01015, EC 5.3.1.1). Catalysed by triosephosphate isomerase (TIM): tpiA (VS868_10540).
- D-Glyceraldehyde 3-phosphate <=> 3-Phospho-D-glyceroyl phosphate. D-Glyceraldehyde 3-phosphate + Orthophosphate + NAD+ <=> 3-Phospho-D-glyceroyl phosphate + NADH + H+ (R01061, EC 1.2.1.12). Catalysed by glyceraldehyde 3-phosphate dehydrogenase (phosphorylating): gap (VS868_10655).
- D-Ribose 5-phosphate <=> D-Ribulose 5-phosphate (R01056, EC 5.3.1.6). Catalysed by ribose 5-phosphate isomerase B: rpiB (VS868_07135).
- D-Glyceraldehyde 3-phosphate + Sedoheptulose 7-phosphate <=> D-Erythrose 4-phosphate + D-Fructose 6-phosphate. Sedoheptulose 7-phosphate + D-Glyceraldehyde 3-phosphate <=> D-Erythrose 4-phosphate + D-Fructose 6-phosphate (R08575, EC 2.2.1.2). Catalysed by transaldolase: fsa (VS868_03525), fsa (VS868_16130).
- D-Fructose 6-phosphate <=> D-Fructose 1,6-bisphosphate. D-Fructose 1,6-bisphosphate + H2O <=> D-Fructose 6-phosphate + Orthophosphate (R00762, EC 3.1.3.11). Catalysed by fructose-1,6-bisphosphatase I: fbp (VS868_06000).
- 2-Oxoadipate <=> Glutaryl-CoA. 2-Oxoadipate + CoA + NAD+ <=> Glutaryl-CoA + CO2 + NADH + H+ (R01933, EC 1.2.1.-). Catalysed by dihydrolipoyl dehydrogenase: lpdA.
- Indole <=> L-Tryptophan. L-Serine + Indole <=> L-Tryptophan + H2O (R00674, EC 4.2.1.20). Catalysed by tryptophan synthase alpha chain: trpA.
- Propanoyl-CoA <=> (S)-Methylmalonyl-CoA. ATP + Propanoyl-CoA + HCO3- <=> ADP + Orthophosphate + (S)-Methylmalonyl-CoA (R01859, EC 6.4.1.3). Catalysed by propionyl-CoA carboxylase beta subunit: VS868_13755.
- (S)-Malate <=> Fumarate. (S)-Malate <=> Fumarate + H2O (R01082, EC 4.2.1.2). Catalysed by fumarate hydratase, class II: fumC (VS868_01630).
- alpha-D-Glucose 6-phosphate <=> beta-D-Glucose 6-phosphate (R02739, EC 5.3.1.9). Catalysed by glucose-6-phosphate isomerase: pgi (VS868_08400).
- alpha-D-Glucose 6-phosphate <=> beta-D-Fructose 6-phosphate (R02740, EC 5.3.1.9). Catalysed by glucose-6-phosphate isomerase: pgi.
- alpha-D-Glucose 6-phosphate <=> D-Fructose 6-phosphate (R13199, EC 5.3.1.9). Catalysed by glucose-6-phosphate isomerase: pgi.
- D-Glucose 6-phosphate <=> D-Fructose 6-phosphate (R00771, EC 5.3.1.9). Catalysed by glucose-6-phosphate isomerase: pgi.
- Starch <=> D-Glucose 1-phosphate. Starch + Orthophosphate <=> Amylose + D-Glucose 1-phosphate (R02111, EC 2.4.1.1). Catalysed by 4-alpha-glucanotransferase: malQ (VS868_15020).
- Starch <=> Maltose + Dextrin. Starch <=> Dextrin + Maltose (R02112, EC 3.2.1.1). Catalysed by alpha-amylase: VS868_13415; maltose alpha-D-glucosyltransferase / alpha-amylase: treS (VS868_14995).
- Maltodextrin <=> Maltose. Maltodextrin + H2O <=> Maltose (R11262, EC 3.2.1.1). Catalysed by alpha-amylase: VS868_13415; maltose alpha-D-glucosyltransferase / alpha-amylase: treS.
- Succinate <=> Succinyl-CoA. ATP + Succinate + CoA <=> ADP + Orthophosphate + Succinyl-CoA (R00405, EC 6.2.1.5). Catalysed by succinyl-CoA synthetase alpha subunit: sucD (VS868_14665); succinyl-CoA synthetase beta subunit: sucC (VS868_13270).
- Succinate <=> Fumarate. Quinone + Succinate <=> Hydroquinone + Fumarate (R02164, EC 1.3.5.1). Catalysed by succinate dehydrogenase cytochrome b subunit: VS868_05860, VS868_07955.
- L-Threonine <=> 2-Oxobutanoate. L-Threonine <=> 2-Oxobutanoate + Ammonia (R00996, EC 4.3.1.19). Catalysed by threonine dehydratase: ilvA.
- Fe-coproporphyrin III <=> Coproporphyrin III. Fe-coproporphyrin III + 2 H+ <=> Coproporphyrin III + Fe2+ (R11329, EC 4.99.1.9). Catalysed by protoporphyrin/coproporphyrin ferrochelatase: hemH.
- IMP <=> 1-(5'-Phosphoribosyl)-5-formamido-4-imidazolecarboxamide. IMP + H2O <=> 1-(5'-Phosphoribosyl)-5-formamido-4-imidazolecarboxamide (R01127, EC 3.5.4.10). Catalysed by phosphoribosylaminoimidazolecarboxamide formyltransferase / IMP cyclohydrolase: purH (VS868_09635).
- IMP <=> Xanthosine 5'-phosphate. IMP + NAD+ + H2O <=> Xanthosine 5'-phosphate + NADH + H+ (R01130, EC 1.1.1.205). Catalysed by IMP dehydrogenase: guaB (VS868_02890).
- Xanthosine 5'-phosphate <=> Xanthosine. Xanthosine 5'-phosphate + H2O <=> Xanthosine + Orthophosphate (R02719, EC 3.1.3.5). Catalysed by 5'-nucleotidase: VS868_16350; 5'/3'-nucleotidase: surE (VS868_09600), surE (VS868_13490).
- Xanthosine <=> Xanthine. Xanthosine + Orthophosphate <=> Xanthine + alpha-D-Ribose 1-phosphate (R02297, EC 2.4.2.1). Catalysed by purine-nucleoside phosphorylase: deoD (VS868_00915).
- L-Asparagine <=> L-Aspartate. ATP + L-Aspartate + Ammonia <=> AMP + Diphosphate + L-Asparagine (R00483, EC 6.3.1.1). Catalysed by aspartate--ammonia ligase: asnA (VS868_04125).
- L-Asparagine <=> L-Aspartate. L-Asparagine + H2O <=> L-Aspartate + Ammonia (R00485, EC 3.5.1.1). Catalysed by L-asparaginase / beta-aspartyl-peptidase: VS868_08090.
- Sulfate <=> Adenylyl sulfate. ATP + Sulfate <=> Diphosphate + Adenylyl sulfate (R00529, EC 2.7.7.4). Catalysed by sulfate adenylyltransferase subunit 1: VS868_14005; sulfate adenylyltransferase subunit 2: cysD (VS868_13995).
- L-Asparagine <=> L-Aspartate. ATP + L-Aspartate + L-Glutamine + H2O <=> AMP + Diphosphate + L-Asparagine + L-Glutamate (R00578, EC 6.3.5.4). Catalysed by asparagine synthase (glutamine-hydrolysing): asnB (VS868_12525), asnB (VS868_15895).
- N-Acetylornithine <=> L-Ornithine. N-Acetylornithine + H2O <=> Acetate + L-Ornithine (R00669, EC 3.5.1.16). Catalysed by acetylornithine deacetylase: VS868_00215.
- L-Leucine <=> 4-Methyl-2-oxopentanoate. L-Leucine + 2-Oxoglutarate <=> 4-Methyl-2-oxopentanoate + L-Glutamate (R01090, EC 2.6.1.42). Catalysed by branched-chain amino acid aminotransferase: VS868_02125.
- Prunasin <=> Mandelonitrile. Prunasin + H2O <=> Mandelonitrile + D-Glucose (R02558, EC 3.2.1.21). Catalysed by beta-glucosidase: bglX, VS868_06550.
- Prunasin <=> Amygdalin. Prunasin + D-Glucose <=> Amygdalin + H2O (R02985, EC 3.2.1.21). Catalysed by beta-glucosidase: bglX, VS868_06550.
- 5-Phosphoribosylamine <=> 5'-Phosphoribosylglycinamide. ATP + 5-Phosphoribosylamine + Glycine <=> ADP + Orthophosphate + 5'-Phosphoribosylglycinamide (R04144, EC 6.3.4.13). Catalysed by phosphoribosylamine---glycine ligase: purD (VS868_06955).
- 5'-Phosphoribosyl-N-formylglycinamide <=> 2-(Formamido)-N1-(5'-phosphoribosyl)acetamidine. ATP + 5'-Phosphoribosyl-N-formylglycinamide + L-Glutamine + H2O <=> ADP + Orthophosphate + 2-(Formamido)-N1-(5'-phosphoribosyl)acetamidine + L-Glutamate (R04463, EC 6.3.5.3). Catalysed by phosphoribosylformylglycinamidine synthase: purL (VS868_11325).
- 5-Carboxyamino-1-(5-phospho-D-ribosyl)imidazole <=> 1-(5-Phospho-D-ribosyl)-5-amino-4-imidazolecarboxylate (R07405, EC 5.4.99.18). Catalysed by 5-(carboxyamino)imidazole ribonucleotide mutase: purE (VS868_10005).
- 1-(5'-Phosphoribosyl)-5-amino-4-(N-succinocarboxamide)-imidazole <=> 1-(5'-Phosphoribosyl)-5-amino-4-imidazolecarboxamide. 1-(5'-Phosphoribosyl)-5-amino-4-(N-succinocarboxamide)-imidazole <=> Fumarate + 1-(5'-Phosphoribosyl)-5-amino-4-imidazolecarboxamide (R04559, EC 4.3.2.2). Catalysed by adenylosuccinate lyase: purB (VS868_11515).
- 1-(5'-Phosphoribosyl)-5-amino-4-imidazolecarboxamide <=> 1-(5'-Phosphoribosyl)-5-formamido-4-imidazolecarboxamide. 10-Formyltetrahydrofolate + 1-(5'-Phosphoribosyl)-5-amino-4-imidazolecarboxamide <=> Tetrahydrofolate + 1-(5'-Phosphoribosyl)-5-formamido-4-imidazolecarboxamide (R04560, EC 2.1.2.3). Catalysed by phosphoribosylaminoimidazolecarboxamide formyltransferase / IMP cyclohydrolase: purH.
- 2-Octaprenyl-6-methoxy-1,4-benzoquinone <=> 2-Octaprenyl-3-methyl-6-methoxy-1,4-benzoquinone. 2-Octaprenyl-6-methoxy-1,4-benzoquinone + S-Adenosyl-L-methionine <=> 2-Octaprenyl-3-methyl-6-methoxy-1,4-benzoquinone + S-Adenosyl-L-homocysteine (R04990). Catalysed by demethylmenaquinone methyltransferase / 2-methoxy-6-polyprenyl-1,4-benzoquinol methylase: ubiE.
- dTDP-6-deoxy-beta-L-talose <=> dTDP-L-rhamnose (R10279, EC 5.1.3.25). Catalysed by dTDP-L-rhamnose 4-epimerase: VS868_07485.
- UDP-glucose <=> alpha,alpha'-Trehalose 6-phosphate. UDP-glucose + alpha-D-Glucose 6-phosphate <=> UDP + alpha,alpha'-Trehalose 6-phosphate (R02737, EC 2.4.1.15). Catalysed by trehalose 6-phosphate synthase/phosphatase: VS868_10975.
- alpha,alpha'-Trehalose 6-phosphate <=> alpha,alpha-Trehalose. alpha,alpha'-Trehalose 6-phosphate + H2O <=> alpha,alpha-Trehalose + Orthophosphate (R02778, EC 3.1.3.12). Catalysed by trehalose 6-phosphate synthase/phosphatase: VS868_10975.
- (S)-3-Methyl-2-oxopentanoic acid + Enzyme N6-(lipoyl)lysine <=> [Dihydrolipoyllysine-residue (2-methylpropanoyl)transferase] S-(2-methylbutanoyl)dihydrolipoyllysine + CO2 (R04225, EC 1.2.4.4). Catalysed by 2-oxoisovalerate dehydrogenase E1 component: VS868_15460.
- Enzyme N6-(dihydrolipoyl)lysine + NAD+ <=> Enzyme N6-(lipoyl)lysine + NADH + H+ (R07618, EC 1.8.1.4). Catalysed by dihydrolipoyl dehydrogenase: lpdA.

Other genes on the map
- VS868_13635: hercynine sulfurtransferase [K28982; EC 2.8.1.-]

Modules complete in this genome
- Lysine biosynthesis, DAP aminotransferase pathway, aspartate => lysine (M00527)
- Valine/isoleucine biosynthesis, pyruvate => valine / 2-oxobutanoate => isoleucine (M00019)
- Tryptophan biosynthesis, chorismate => tryptophan (M00023)
- Histidine biosynthesis, PRPP => histidine (M00026)
- Glyoxylate cycle (M00012)
- Heme biosynthesis, plants and bacteria, glutamate => heme (M00121)
- Leucine biosynthesis, 2-oxoisovalerate => 2-oxoisocaproate (M00432)
- dTDP-L-Rha biosynthesis, Glc-1P => dTDP-L-Rha (M00793)
- Ergothioneine anaerobic biosynthesis, histidine => ergothioneine (M01063)
